Primary bile acid biosynthesis in Limosilactobacillus antri DSM 16041
Subsystem of Lactobacillus antri DSM 16041 (Tjmoutinho/Lactobacillus), a genome-scale metabolic model of Limosilactobacillus antri DSM 16041. It holds 8 reactions and 4 genes.
The model file names no subsystems; reactions are grouped by the subsystem or pathway that their identifiers have in BiGG, VMH, KEGG or MetaCyc, so a group may be only a fragment of its pathway.

1. chenodeoxycholoyltaurine amidohydrolase (rxn02796_c), EC 3.5.1.24, 3.5.1.74
   H2O + Taurochenodeoxycholate ⇌ Taurine + Chenodiol  (cytosol)
   Genes: 525309_._8_._peg_._1

2. Taurocholate amidohydrolase (rxn02015_c), EC 3.5.1.24
   H2O + Taurocholate ⇌ Taurine + Cholate  (cytosol)
   Genes: 525309_._8_._peg_._1

3. Glycocholate amidohydrolase (rxn04068_c), EC 3.5.1.24
   H2O + Glycocholate ⇌ Glycine + Cholate  (cytosol)
   Genes: 525309_._8_._peg_._1

4. Glycochenodeoxycholate amidohydrolase (rxn02795_c), EC 3.5.1.24
   H2O + Glycochenodeoxycholate ⇌ Glycine + Chenodiol  (cytosol)
   Genes: 525309_._8_._peg_._1

5. 3alpha,7alpha,12alpha-trihydroxy-5beta-cholanoyl-CoA:propanoyl-CoA C-acyltransferase (rxn02639_c), EC 2.3.1.176
   Propionyl-CoA + Choloyl-CoA ⇌ CoA + 3alpha,7alpha,12alpha-Trihydroxy-5beta-24-oxocholestanoyl-CoA  (cytosol)
   Genes: 525309_._8_._peg_._1708 or 525309_._8_._peg_._253

6. 3alpha,7alpha,12alpha,24-tetrahydroxy-5beta-cholestanoyl-CoA:NAD+ oxidoreductase (rxn03289_c), EC 1.1.1.35
   NAD + 3alpha,7alpha,12alpha,24-Tetrahydroxy-5beta-cholestanoyl-CoA ⇌ NADH + H+ + 3alpha,7alpha,12alpha-Trihydroxy-5beta-24-oxocholestanoyl-CoA  (cytosol)
   Genes: 525309_._8_._peg_._1739

7. 3alpha,7alpha,24-trihydroxy-5beta-cholestanoyl-CoA:NAD+ oxidoreductase (rxn03287_c), EC 1.1.1.35
   NAD + 3alpha,7alpha,24-Trihydroxy-5beta-cholestanoyl-CoA ⇌ NADH + H+ + 3alpha,7alpha-Dihydroxy-5beta-24-oxocholestanoyl-CoA  (cytosol)
   Genes: 525309_._8_._peg_._1739

8. Propanoyl-CoA:acetyl-CoA C-acyltransferase (rxn14138_c), EC 2.3.1.176
   Propionyl-CoA + Chenodeoxycholoyl-CoA ⇌ CoA + 3alpha,7alpha-Dihydroxy-5beta-24-oxocholestanoyl-CoA  (cytosol)
   Genes: 525309_._8_._peg_._1708 or 525309_._8_._peg_._253